One subsystem of 1196167.3 (emmamglass/PATHGENN), a genome-scale metabolic model of Listeria monocytogenes serotype 1/2a str. 10-4754: 5 reactions and 10 genes.
The model file names no subsystems; reactions are grouped by the subsystem or pathway that their identifiers have in BiGG, VMH, KEGG or MetaCyc, so a group may be only a fragment of its pathway.
The model names genes by KEGG entries, such as lmo:lmo2758. These are probably homologs, not this organism's own genes.

reaction | equation | compartment | EC | gene rule | PMID
6-thioinosine 5'-monophosphate:NAD+ oxidoreductase | 6-Thioinosine 5'-monophosphate + H2O + NAD <=> 6-Thioxanthine 5'-monophosphate + NADH + H+ | cytosol | 1.1.1.205 | lmo:lmo2758 or lmo:lmo0132 or mif:Metin_1180 or halp:DOS48_04445 | -
6-Thioxanthine 5'-Monophosphate:L-Glutamine Amido-Ligase (Amp-Forming) | H2O + ATP + L-Glutamine + 6-Thioxanthine 5'-monophosphate <=> 6-Thioguanosine monophosphate + PPi + AMP + L-Glutamate + 3 H+ | cytosol | 6.3.5.2 | lpp:lpp2859 or lms:LMLG_2579 | -
ATP:5-fluorodeoxyuridine 5'-phosphotransferase | Floxuridine + ATP <=> 5-Fluorodeoxyuridine monophosphate + ADP + H+ | cytosol | 2.7.1.21 | lms:LMLG_2769 | -
5'-deoxy-5-fluorocytidine aminohydrolase | 5'-Deoxy-5-fluorocytidine + H2O + H+ <=> Doxifluridine + NH3 | cytosol | 3.5.4.5 | lmo:lmo1463 or sagp:V193_04415 | -
ATP:5-fluorouridine 5'-phosphotransferase | 5-Fluorouridine + ATP <=> 5-Fluorouridine monophosphate + ADP + H+ | cytosol | 2.7.1.48 | lmo:lmo1497 | -

Subsystem: Drug metabolism - other enzymes